1244529.3 (emmamglass/Bacterial_Pathogens_GENRE_Database): Ubiquinone and other terpenoid-quinone biosynthesis
Organism: Campylobacter fetus subsp. testudinum Sp3
16 reactions and 22 genes.
The model file names no subsystems; reactions are grouped by the subsystem or pathway that their identifiers have in BiGG, VMH, KEGG or MetaCyc, so a group may be only a fragment of its pathway.
Identifiers like cvo:CVOL_0041 are KEGG genes, often of other species, which seem to stand in for this genome's matching genes.

reaction | equation | compartment | EC | gene rule | PMID
R05614 | S-Adenosyl-L-methionine + 2-Octaprenyl-3-methyl-5-hydroxy-6-methoxy-1,4-benzoquinone <=> S-Adenosyl-homocysteine + Ubiquinone-8 + 3 H+ | cytosol | 2.1.1.64 | cvo:CVOL_0041 or blau:DQQ01_10870 or loki:Lokiarch_15550 or egm:AYC65_00615 or camz:CVIC12175_0625 or cff:CFF8240_1609 or apm:HIMB5_00011460 | -
S-Adenosyl-L-Methionine:3-(All-Trans-Octaprenyl)Benzene-1,2-Diol 2-O-Methyltransferase | 2-Octaprenyl-6-hydroxyphenol + S-Adenosyl-L-methionine <=> 2-Octaprenyl-6-methoxyphenol + S-Adenosyl-homocysteine + H+ | cytosol | 2.1.1.222 | cvo:CVOL_0041 or blau:DQQ01_10870 or loki:Lokiarch_15550 or egm:AYC65_00615 or camz:CVIC12175_0625 or cff:CFF8240_1609 or apm:HIMB5_00011460 | -
S-Adenosyl-L-Methionine:3-Polyprenylcatechol 1-O-Methyltransferase; | 3-Polyprenylcatechol + S-Adenosyl-L-methionine <=> 2-Polyprenyl-6-methoxyphenol + S-Adenosyl-homocysteine + H+ | cytosol | 2.1.1.-, 2.1.1.222 | cvo:CVOL_0041 or blau:DQQ01_10870 or loki:Lokiarch_15550 or egm:AYC65_00615 or camz:CVIC12175_0625 or cff:CFF8240_1609 or apm:HIMB5_00011460 | -
R08781 | 2-Polyprenyl-3-methyl-5-hydroxy-6-methoxy-1,4-benzoquinone + S-Adenosyl-L-methionine <=> Q + S-Adenosyl-homocysteine | cytosol | 2.1.1.114, 2.1.1.64 | cvo:CVOL_0041 or blau:DQQ01_10870 or loki:Lokiarch_15550 or egm:AYC65_00615 or camz:CVIC12175_0625 or cff:CFF8240_1609 or apm:HIMB5_00011460 | -
R08774 | 2-Polyprenyl-6-methoxy-1,4-benzoquinone + S-Adenosyl-L-methionine <=> 2-Polyprenyl-3-methyl-6-methoxy-1,4-benzoquinone + S-Adenosyl-homocysteine + H+ | cytosol | 2.1.1.201 | crs:FQB35_03005 or nwa:Nwat_0856 or cia:BEN51_02290 or aoe:Clos_1084 or fsi:Flexsi_2324 or camp:CFT03427_0263 or splk:AV944_06470 | -
S-Adenosyl-L-Methione:Demethylmenaquinone Methyltransferase | 2dmmq7 + S-Adenosyl-L-methionine <=> S-Adenosyl-homocysteine + H+ + mql7 | cytosol | 2.1.1.163 | crs:FQB35_03005 or nwa:Nwat_0856 or cia:BEN51_02290 or aoe:Clos_1084 or fsi:Flexsi_2324 or camp:CFT03427_0263 or splk:AV944_06470 | -
S-adenosyl-L-methione:demethylmenaquinol methyltransferase | Demethylmenaquinol + S-Adenosyl-L-methionine <=> S-Adenosyl-homocysteine + H+ + Menaquinol | cytosol | 2.1.1.163 | crs:FQB35_03005 or nwa:Nwat_0856 or cia:BEN51_02290 or aoe:Clos_1084 or fsi:Flexsi_2324 or camp:CFT03427_0263 or splk:AV944_06470 | -
Nadh:Menaquinone Oxidoreductase | NADH + H+ + mql7 <=> NAD + Menaquinol | cytosol | 1.6.5.2 | bcz:BCE33L3128 | -
rxn03397_c | 2-Octaprenyl-6-methoxy-1,4-benzoquinone + S-Adenosyl-L-methionine => 2-Octaprenyl-3-methyl-6-methoxy-1,4-benzoquinone + S-Adenosyl-homocysteine + H+ | cytosol | 2.1.1.201 | crs:FQB35_03005 or nwa:Nwat_0856 or cia:BEN51_02290 or aoe:Clos_1084 or fsi:Flexsi_2324 or camp:CFT03427_0263 or splk:AV944_06470 | -
rxn04674 | Demethylphylloquinone + S-Adenosyl-L-methionine => Vitamin K1 + S-Adenosyl-homocysteine + H+ | cytosol | 2.1.1.163 | crs:FQB35_03005 or nwa:Nwat_0856 or cia:BEN51_02290 or aoe:Clos_1084 or fsi:Flexsi_2324 or camp:CFT03427_0263 or splk:AV944_06470 | -
Nadh:Phylloquinone Oxidoreductase | Vitamin K1 + AH2 <=> Phytonadiol + A | cytosol | 1.6.5.2 | bcz:BCE33L3128 | -
Tyrosine Transaminase | L-Tyrosine + 2-Oxoglutarate <=> L-Glutamate + p-hydroxyphenylpyruvate | cytosol | 2.6.1.1, 2.6.1.5, 2.6.1.57 | cfp:CR44_04540 or cfp:CR44_01385 | -
R08588 | Dehypoxanthine futalosine => Cyclic de-hypoxanthine futalosine + 2 H+ | cytosol | 1.21.-.- | aar:Acear_0509 or camp:CFT03427_0795 | -
4-hydroxy-3-polyprenylbenzoate carboxy-lyase | 2-Polyprenylphenol + CO2 <=> 4-Hydroxy-3-polyprenylbenzoate + H+ | cytosol | 4.1.1.- | camp:CFT03427_0594 or camp:CFT03427_1614 | -
Polyisopentenylpyrolinate:4-hydroxybenzoate nonaprenyltransferase | Polyprenyl diphosphate + 4-Hydroxybenzoate <=> PPi + H+ + 4-Hydroxy-3-polyprenylbenzoate | cytosol | 2.5.1.-, 2.5.1.39 | camp:CFT03427_0225 | -
All-Trans-Octaprenyl-Diphosphate:4-Hydroxybenzoate 3-Octaprenyltransferase | Farnesylfarnesylgeraniol + 4-Hydroxybenzoate => PPi + H+ + 3-Octaprenyl-4-hydroxybenzoate | cytosol | 2.5.1.-, 2.5.1.39 | camp:CFT03427_0225 | -

Genes: cvo:CVOL_0041, blau:DQQ01_10870, loki:Lokiarch_15550, egm:AYC65_00615, camz:CVIC12175_0625, cff:CFF8240_1609, apm:HIMB5_00011460, crs:FQB35_03005, nwa:Nwat_0856, cia:BEN51_02290, aoe:Clos_1084, fsi:Flexsi_2324, camp:CFT03427_0263, splk:AV944_06470, bcz:BCE33L3128, cfp:CR44_04540, cfp:CR44_01385, aar:Acear_0509, camp:CFT03427_0795, camp:CFT03427_0594, camp:CFT03427_1614, camp:CFT03427_0225